One subsystem of GCA_001077535.2 (dienerlab/2026_strain_course), a genome-scale metabolic model of an organism or community that the file does not name: 4 reactions and 4 genes.

1. 2-Deoxy-5-keto-D-gluconic acid 6-phosphate Dihydroxyacetone phosphate-lyase, EC 4.1.2.29
   DKHP ⇌ 3-Oxopropanoate + Glycerone-phosphate  (cytosol)
   Genes: CP011968_1_2980 or CP011968_1_3052 or CP011968_1_3368

2. 3-Oxopropanoate:NAD+ oxidoreductase (decarboxylating, CoA-acetylating), EC 1.2.1.18
   NAD + CoA + 3-Oxopropanoate → CO2 + NADH + Acetyl-CoA  (cytosol)
   Genes: CP011968_1_621

3. 3-Oxopropanoate:NADP+ oxidoreductase (decarboxylating, CoA-acetylating), EC 1.2.1.18
   NADP + CoA + 3-Oxopropanoate → CO2 + NADPH + Acetyl-CoA  (cytosol)
   Genes: CP011968_1_621

4. 3-oxopropanoate:NADP+ oxidoreductase (CoA-malonylating), EC 1.2.1.18
   NADP + CoA + 3-Oxopropanoate ⇌ H+ + NADPH + Malonyl-CoA  (cytosol)
   Genes: CP011968_1_621

Subsystem: myo-inositol degradation I